143387.63 (emmamglass/PATHGENN): Selenocompound metabolism
Organism: Fusobacterium necrophorum subsp. funduliforme
6 reactions and 15 genes.
The model file names no subsystems; reactions are grouped by the subsystem or pathway that their identifiers have in BiGG, VMH, KEGG or MetaCyc, so a group may be only a fragment of its pathway.
Identifiers like git:C6V83_10585 are KEGG genes, often of other species, which seem to stand in for this genome's matching genes.

1. Hydrogen selenide:NADP+ oxidoreductase, EC 1.8.1.-, 1.8.1.9
   3 NADPH + Selenite + 4 H+ <-> 3 NADP + Selenide + 3 H2O  (cytosol)
   Genes: git:C6V83_10585 or fnf:BSQ88_06290 or fnf:BSQ88_01455 or goq:ACH46_10195

2. methaneselenol:NADP+ oxidoreductase, EC 1.8.1.9
   Methylselenic acid + 2 NADPH + 3 H+ <-> Methaneselenol + 2 H2O + 2 NADP  (cytosol)
   Genes: git:C6V83_10585 or fnf:BSQ88_06290 or fnf:BSQ88_01455 or goq:ACH46_10195

3. Selenomethionine methanethiol-lyase (deaminating), EC 4.4.1.1, 4.4.1.11
   Selenomethionine + H2O <-> Methaneselenol + NH3 + 2-Oxobutyrate  (cytosol)
   Genes: fnf:BSQ88_01005 or cbi:CLJ_B0032

4. ATP:selenate adenylyltransferase, EC 2.7.7.4
   Selenate + ATP <-> PPi + Adenylylselenate  (cytosol)
   Genes: aol:S58_11700 or ckl:CKL_1795 or pmob:HG718_01310 or brk:CWS35_01960 or rop:ROP_09870

5. Selenocystathionine L-homocysteine-lyase (deaminating), EC 4.4.1.8
   Selenocystathionine + H2O <-> NH3 + Pyruvate + Selenohomocysteine  (cytosol)
   Genes: fnf:BSQ88_04985 or fnf:BSQ88_08490

6. 5-methyltetrahydropteroyltri-L-glutamate:L-selenohomocysteine Se-methyltransferase, EC 2.1.1.13, 2.1.1.14
   5-Methyltetrahydropteroyltri-L-glutamate + Selenohomocysteine <-> Tetrahydropteroyltri-L-glutamate + Selenomethionine  (cytosol)
   Genes: fnf:BSQ88_02340 or daa:AKL17_2636

Genes: git:C6V83_10585, fnf:BSQ88_06290, fnf:BSQ88_01455, goq:ACH46_10195, fnf:BSQ88_02340, daa:AKL17_2636, aol:S58_11700, ckl:CKL_1795, pmob:HG718_01310, brk:CWS35_01960, rop:ROP_09870, fnf:BSQ88_04985, fnf:BSQ88_08490, fnf:BSQ88_01005, cbi:CLJ_B0032